1293598.4 (emmamglass/ProbioticsAndWomensHealth): Lysine biosynthesis
Organism: Lacticaseibacillus saniviri JCM 17471 = DSM 24301
11 reactions and 18 genes.
The model file names no subsystems; reactions are grouped by the subsystem or pathway that their identifiers have in BiGG, VMH, KEGG or MetaCyc, so a group may be only a fragment of its pathway.
Identifiers like lrl:LC705_00102 are KEGG genes, often of other species, which seem to stand in for this genome's matching genes.

reaction | equation | compartment | EC | gene rule | PMID
N6-Acetyl-LL-2,6-diaminoheptanedioate amidohydrolase | N-acetyl-LL-2,6-diaminopimelate + H2O <=> LL-2,6-Diaminopimelate + Acetate | cytosol | 3.5.1.47 | lrl:LC705_00102 | -
N-Succinyl-LL-2,6-diaminoheptanedioate amidohydrolase | N-Succinyl-L-2,6-diaminopimelate + H2O <=> Succinate + LL-2,6-Diaminopimelate | cytosol | 3.5.1.18 | stl:stu1127 or lros:LROSL1_1645 or lzy:LZ3411_2390 | -
DAPE | LL-2,6-Diaminopimelate <=> meso-2,6-Diaminopimelate | cytosol | 5.1.1.7 | lrh:LGG_00114 | -
Udp-N-Acetylmuramoyl-L-Alanyl-D-Glutamate:(L)-Meso-2,6-Diaminoheptanedioate Gamma-Ligase (Adp-Forming) | ATP + meso-2,6-Diaminopimelate + UDP-N-acetylmuramoyl-L-alanyl-D-glutamate => UDP-N-acetylmuramoyl-L-alanyl-D-gamma-glutamyl-meso-2-6-diaminopimelate + ADP + Phosphate + H+ | cytosol | 6.3.2.13 | smur:BWP33_05770 or lcb:LCABL_02120 | -
UDP-N-acetylmuramoyl-L-alanyl-D-glutamyl-meso-2,6-diaminopimeloyl-D-alanyl-D-alanine synthetase | ATP + Ala-Ala + UDP-N-acetylmuramoyl-L-alanyl-D-gamma-glutamyl-meso-2-6-diaminopimelate <=> ADP + Phosphate + H+ + UDP-N-acetylmuramoyl-L-alanyl-D-glutamyl-6-carboxy-L-lysyl-D-alanyl- D-alanine | cytosol | 6.3.2.10, 6.3.2.15 | halk:CUU95_12670 or lca:LSEI_2563 or slac:SKTS_14590 | -
DAP-decarboxylase | H+ + meso-2,6-Diaminopimelate => L-Lysine + CO2 | cytosol | 4.1.1.20 | barn:D1092_01045 or lra:LRHK_110 | -
(S)-2,3,4,5-tetrahydropyridine-2,6-dicarboxylate:NAD(P)+ oxidoreductase | tetrahydrodipicolinate + NAD <=> Dihydrodipicolinate + NADH + H+ | cytosol | 1.3.1.26 | lro:LOCK900_0093 | -
(S)-2,3,4,5-tetrahydropyridine-2,6-dicarboxylate:NAD(P)+ oxidoreductase | NADP + tetrahydrodipicolinate <=> NADPH + H+ + Dihydrodipicolinate | cytosol | 1.3.1.26 | lro:LOCK900_0093 | -
Acetyl-L,L-diaminopimelate aminotransferase | 2-Oxoglutarate + N-acetyl-LL-2,6-diaminopimelate <=> L-2-Acetamido-6-oxopimelate + L-Glutamate | cytosol | 2.6.1.- | wso:WSWS_01581 or lrh:LGG_00828 | -
2-Aminoadipic Aminotransferase | L-2-Aminoadipate + 2-Oxoglutarate <=> 2-Oxoadipate + L-Glutamate | cytosol | 2.6.1.39 | lrl:LC705_02644 or has:Halsa_2304 | -
Acetyl-CoA:L-2,3,4,5-tetrahydrodipicolinate N2-acetyltransferase | H2O + Acetyl-CoA + tetrahydrodipicolinate <=> L-2-Acetamido-6-oxopimelate + CoA | cytosol | 2.3.1.89 | efl:EF62_1584 | -

Genes: lrl:LC705_00102, lro:LOCK900_0093, stl:stu1127, lros:LROSL1_1645, lzy:LZ3411_2390, lrh:LGG_00114, wso:WSWS_01581, lrh:LGG_00828, efl:EF62_1584, smur:BWP33_05770, lcb:LCABL_02120, halk:CUU95_12670, lca:LSEI_2563, slac:SKTS_14590, lrl:LC705_02644, has:Halsa_2304, barn:D1092_01045, lra:LRHK_110